Path2Models BMID000000140572: Reactions with no subsystem (part 3 of 3)
Organism: Dehalogenimonas lykanthroporepellens (strain ATCC BAA-1523 / JCM 15061 / BL-DC-9)
371 reactions and 218 genes.

262. MNXR37944_i, EC 3.1.13.1
   a tRNA precursor with a 5' extension and a long 3' trailer <=> a tRNA precursor with a 5' extension + a nucleoside monophosphate  (intracellular)

263. MNXR37998_i, EC 3.1.13.1
   a tRNA precursor with a 5' extension and a long 3' trailer <=> a tRNA precursor with a 5' extension and a short 3' extension + a nucleoside monophosphate  (intracellular)
   Genes: MetaCyc_GH8P_551_MONOMER

264. MNXR24313_i, EC 3.1.26.12
   a polycistronic tRNA precursor <=> a tRNA precursor with a 5' extension and a short 3' extension + a polycistronic tRNA precursor  (intracellular)

265. MNXR24306_i, EC 3.1.26.12
   a polycistronic tRNA precursor <=> a polycistronic tRNA precursor + a tRNA precursor with a 5' extension and a long 3' trailer  (intracellular)

266. MNXR61647_i, EC 3.1.21.7
   H2O + DNA <=> a 5'-phospho terminated DNA + a 3'-hydroxy terminated DNA  (intracellular)
   Genes: MetaCyc_GH8P_572_MONOMER

267. MNXR61646_i, EC 3.1.21.4, 3.1.21.5
   H2O + DNA <=> a double stranded DNA with 5'-terminal phosphate  (intracellular)
   Genes: MetaCyc_GH8P_484_MONOMER or MetaCyc_GH8P_1660_MONOMER

268. MNXR36856_i, EC 3.1.21.3
   ATP + DNA <=> ADP + a double stranded DNA with 5'-terminal phosphate + phosphate  (intracellular)
   Genes: MetaCyc_GH8P_239_MONOMER or MetaCyc_GH8P_325_MONOMER

269. MNXR36914_i, EC 3.2.2.23
   DNA + 2,6-diamino-5-formamido-4-hydroxypyrimidine <=> a DNA containing ring-opened 7-methylguanine + H2O  (intracellular)
   Genes: MetaCyc_GH8P_99_MONOMER

270. GTP:GTP guanylyltransferase (MNXR8828_i), EC 2.7.7.65
   2 diphosphate(3-) + c-di-GMP(2-) <=> 2 GTP  (intracellular)
   Genes: MetaCyc_GH8P_1146_MONOMER

271. MNXR14612_i, EC 2.7.7.48, 2.7.7.6
   diphosphate(3-) + RNA <=> RNA + ribonucleoside triphosphate  (intracellular)
   Genes: MetaCyc_GH8P_765_MONOMER or MetaCyc_GH8P_766_MONOMER or MetaCyc_GH8P_1105_MONOMER

272. MNXR17217_i, EC 2.7.7.56, 2.7.7.8
   RNA + ribonucleoside diphosphate <=> RNA + phosphate  (intracellular)
   Genes: MetaCyc_GH8P_551_MONOMER or MetaCyc_GH8P_304_MONOMER

273. ATP:nucleoside-diphosphate phosphotransferase (MNXR8314_i), EC 2.7.4.6
   H(+) + ATP + ribonucleoside diphosphate <=> ribonucleoside triphosphate + ADP  (intracellular)
   Genes: MetaCyc_GH8P_1161_MONOMER

274. MNXR63860_i, EC 2.7.7.77
   H(+) + MoO2-molybdopterin cofactor + GTP <=> diphosphate(3-) + Mo(VI)-molybdopterin guanine dinucleotide  (intracellular)
   Genes: MetaCyc_GH8P_427_MONOMER or MetaCyc_GH8P_994_MONOMER

275. MNXR20176_i, EC 6.3.4.15
   a biotinylated [BCCP monomer] + diphosphate(3-) + AMP <=> a [biotin-carboxyl-carrier protein monomer] + ATP + biotin  (intracellular)
   Genes: MetaCyc_GH8P_880_MONOMER

276. MNXR24017_i, EC 2.7.7.73
   diphosphate(3-) + a carboxy-adenylated-[ThiS sulfur-carrier protein] <=> a ThiS sulfur-carrier protein + ATP  (intracellular)

277. MNXR24802_i, EC 2.8.1.10
   2-iminoacetate + 1-deoxy-D-xylulose 5-phosphate(2-) + a thiocarboxy-adenylated-[ThiS-Protein] <=> a ThiS sulfur-carrier protein + 2 H2O + (R,Z)- 2-(2-carboxy-4-methylthiazol-5(2H)-ylidene)ethyl phosphate  (intracellular)

278. MNXR24304_i, EC 2.1.3.-
   diphosphate(3-) + AMP + MONOMER0-4166 + phosphate <=> carbamoyl phosphate(2-) + EG10487-MONOMER + ATP  (intracellular)
   Genes: MetaCyc_GH8P_1456_MONOMER

279. MNXR9218_i, EC 2.1.1.195
   2 H(+) + S-adenosyl-L-homocysteine + cobalt-precorrin-6A <=> S-adenosyl-L-methionine + cobalt-precorrin-5B  (intracellular)

280. MNXR9226_i, EC 3.7.1.12
   H2O + cobalt-precorrin-5A <=> H(+) + cobalt-precorrin-5B + acetaldehyde  (intracellular)

281. MNXR19333_i, EC 1.13.12.16
   nitroethane + dioxygen <=> nitrite + acetaldehyde + MNXM9214_i  (intracellular)
   Genes: MetaCyc_GH8P_918_MONOMER

282. MNXR37817_i, EC 2.1.1.133
   S-adenosyl-L-homocysteine + cobalt-precorrin-5A <=> S-adenosyl-L-methionine + cobalt-precorrin-4  (intracellular)
   Genes: MetaCyc_GH8P_471_MONOMER

283. MNXR37816_i, EC 2.1.1.131
   H(+) + S-adenosyl-L-methionine + cobalt-precorrin-3 <=> S-adenosyl-L-homocysteine + cobalt-precorrin-4  (intracellular)
   Genes: MetaCyc_GH8P_1309_MONOMER

284. MNXR37815_i, EC 2.1.1.151
   H(+) + S-adenosyl-L-homocysteine + cobalt-precorrin-3 <=> S-adenosyl-L-methionine + cobalt-precorrin-2  (intracellular)

285. MNXR49698_i, EC 2.1.1.-
   S-adenosyl-L-homocysteine + a methylated methyl acceptor <=> S-adenosyl-L-methionine + a demethylated methyl acceptor  (intracellular)

286. MNXR57541_i, EC 2.1.1.221
   H(+) + S-adenosyl-L-homocysteine + N1-methylguanine9 in tRNA <=> guanine9 in tRNA + S-adenosyl-L-methionine  (intracellular)
   Genes: MetaCyc_GH8P_1521_MONOMER

287. MNXR57540_i, EC 2.1.1.228
   H(+) + S-adenosyl-L-homocysteine + N1-methylguanine37 in tRNA <=> guanine37 in tRNA + S-adenosyl-L-methionine  (intracellular)
   Genes: MetaCyc_GH8P_1521_MONOMER

288. S-adenosyl-L-methionine:tRNA 5-methylaminomethyl-2-thiouridine methyltransferase (MNXR59168_i), EC 2.1.1.61
   H(+) + S-adenosyl-L-homocysteine + tRNA containing 5-methylaminomethyl-2-thiouridylate <=> S-adenosyl-L-methionine + a tRNA containing 5-aminomethyl-2-thiouridine  (intracellular)
   Genes: MetaCyc_GH8P_25_MONOMER

289. R02961 (MNXR19359_i), EC 2.1.1.72
   H(+) + DNA-6-Methyl-Amino-Purines + S-adenosyl-L-homocysteine <=> DNA-Adenines + S-adenosyl-L-methionine  (intracellular)
   Genes: MetaCyc_GH8P_236_MONOMER or MetaCyc_GH8P_1193_MONOMER or MetaCyc_GH8P_1662_MONOMER or MetaCyc_GH8P_1725_MONOMER

290. MNXR24116_i
   H(+) + S-adenosyl-L-homocysteine + a [protein]-N5-methyl-L-glutamine <=> S-adenosyl-L-methionine + a [protein]-L-glutamine  (intracellular)
   Genes: MetaCyc_GH8P_1002_MONOMER

291. MNXR37110_i, EC 6.3.2.17
   ATP + an N10-formyl-tetrahydrofolate + L-glutamate <=> ADP + an N10-formyl-tetrahydrofolate + phosphate  (intracellular)
   Genes: MetaCyc_GH8P_1770_MONOMER

292. MNXR22733_i, EC 3.5.4.9
   5,10-methenyl-tetrahydropteroyl-[γ-Glu](n) + H2O <=> an N10-formyl-tetrahydrofolate  (intracellular)
   Genes: MetaCyc_GH8P_849_MONOMER

293. MNXR37935_i, EC 6.3.2.17
   a 5,10-methylene-tetrahydrofolate + ATP + L-glutamate <=> a 5,10-methylene-tetrahydrofolate + ADP + phosphate  (intracellular)
   Genes: MetaCyc_GH8P_1770_MONOMER

294. MNXR63001_i
   L-glutamate + N-acetylglutaminylglutamine amide <=> L-glutamine zwitterion + N-acetylglutaminylglutamine  (intracellular)
   Genes: MetaCyc_GH8P_1024_MONOMER

295. MNXR26753_i, EC 1.10.3.9
   2 plastoquinol-9 + dioxygen <=> 2 plastoquinone-9 + 2 H2O + 4 hnu  (intracellular)
   Genes: MetaCyc_GH8P_865_MONOMER or MetaCyc_GH8P_871_MONOMER

296. MNXR22261_i, EC 1.4.3.19
   H(+) + 2-iminoacetate + hydrogen peroxide <=> glycine + dioxygen  (intracellular)

297. MNXR24160_i, EC 2.8.1.7
   L-cysteine zwitterion + an L-cysteine desulfurase <=> L-alanine zwitterion + an [L-cysteine desulfurase]-S-sulfanyl-L-cysteine  (intracellular)
   Genes: MetaCyc_GH8P_392_MONOMER

298. MNXR49618_i
   an L-cysteine desulfurase + S-sulfanyl-[acceptor] <=> an [L-cysteine desulfurase]-S-sulfanyl-L-cysteine + a sulfur acceptor  (intracellular)
   Genes: MetaCyc_GH8P_392_MONOMER

299. MNXR22265_i
   AMP + an L-cysteine desulfurase + a thiocarboxy-adenylated-[ThiS-Protein] <=> an [L-cysteine desulfurase]-S-sulfanyl-L-cysteine + a carboxy-adenylated-[ThiS sulfur-carrier protein]  (intracellular)

300. MNXR24016_i
   a ThiI sulfur-carrier protein + AMP + a thiocarboxy-adenylated-[ThiS-Protein] <=> a [ThiI sulfur-carrier protein]-S-sulfanylcysteine + a carboxy-adenylated-[ThiS sulfur-carrier protein]  (intracellular)

301. MNXR49832_i, EC 2.8.1.7
   L-cysteine zwitterion + a [ThiI sulfur-carrier protein]-L-cysteine <=> a [ThiI sulfur-carrier protein]-S-sulfanylcysteine + L-alanine zwitterion  (intracellular)
   Genes: MetaCyc_GH8P_392_MONOMER

302. L-2,4-Diaminobutanoate:pyruvate aminotransferase (MNXR8237_i), EC 2.6.1.46
   pyruvate + L-2,4-diazaniumylbutyrate <=> L-alanine zwitterion + L-aspartate 4-semialdehyde  (intracellular)
   Genes: MetaCyc_GH8P_1348_MONOMER

303. MNXR62633_i, EC 2.8.1.7
   H(+) + L-cysteine zwitterion + a sulfur acceptor <=> L-alanine zwitterion + S-sulfanyl-[acceptor]  (intracellular)
   Genes: MetaCyc_GH8P_392_MONOMER

304. MNXR63596_i, EC 1.8.4.11
   thioredoxin + a protein-L-methionine-(S)-S-oxide <=> thioredoxin disulfide + H2O + L-methionine zwitterion  (intracellular)
   Genes: MetaCyc_GH8P_887_MONOMER

305. MNXR61744_i, EC 3.4.11.18
   H2O + a protein with N-terminal methionine <=> L-methionine zwitterion + a peptide  (intracellular)
   Genes: MetaCyc_GH8P_1111_MONOMER

306. MNXR61474_i, EC 1.8.4.12
   thioredoxin + a protein-L-methionine-(R)-S-oxide <=> thioredoxin disulfide + H2O + L-methionine zwitterion  (intracellular)
   Genes: MetaCyc_GH8P_145_MONOMER

307. 2'-Deoxyribonucleoside diphosphate:oxidized-thioredoxin 2'-oxidoreductase (MNXR7457_i), EC 1.17.4.1
   thioredoxin + ribonucleoside diphosphate <=> thioredoxin disulfide + H2O + 2'-deoxyribonucleoside diphosphate  (intracellular)
   Genes: MetaCyc_GH8P_745_MONOMER or MetaCyc_GH8P_1324_MONOMER

308. MNXR61742_i, EC 3.4.11.15, 3.4.11.20, 3.4.11.21, 3.4.11.3, 3.4.11.6, 3.4.18.1, 3.4.21.-, 3.4.21.1, 3.4.21.10, 3.4.21.100, 3.4.21.102, 3.4.21.103, 3.4.21.106, 3.4.21.107, 3.4.21.108, 3.4.21.109, 3.4.21.112, 3.4.21.117, 3.4.21.118, 3.4.21.12, 3.4.21.19, 3.4.21.2, 3.4.21.20, 3.4.21.25, 3.4.21.26, 3.4.21.3, 3.4.21.34, 3.4.21.35, 3.4.21.36, 3.4.21.37, 3.4.21.39, 3.4.21.4, 3.4.21.48, 3.4.21.49, 3.4.21.50, 3.4.21.53, 3.4.21.57, 3.4.21.59, 3.4.21.61, 3.4.21.62, 3.4.21.63, 3.4.21.64, 3.4.21.65, 3.4.21.66, 3.4.21.67, 3.4.21.70, 3.4.21.71, 3.4.21.76, 3.4.21.78, 3.4.21.79, 3.4.21.80, 3.4.21.81, 3.4.21.82, 3.4.21.90, 3.4.21.91, 3.4.21.92, 3.4.21.93, 3.4.21.94, 3.4.21.96, 3.4.21.97, 3.4.21.99, 3.4.22.1, 3.4.22.10, 3.4.22.15, 3.4.22.16, 3.4.22.2, 3.4.22.25, 3.4.22.27, 3.4.22.3, 3.4.22.30, 3.4.22.31, 3.4.22.32, 3.4.22.33, 3.4.22.34, 3.4.22.35, 3.4.22.37, 3.4.22.38, 3.4.22.39, 3.4.22.41, 3.4.22.42, 3.4.22.43, 3.4.22.44, 3.4.22.46, 3.4.22.47, 3.4.22.48, 3.4.22.50, 3.4.22.51, 3.4.22.52, 3.4.22.6, 3.4.22.67, 3.4.22.7, 3.4.22.8, 3.4.23.1, 3.4.23.12, 3.4.23.16, 3.4.23.18, 3.4.23.19, 3.4.23.2, 3.4.23.20, 3.4.23.21, 3.4.23.22, 3.4.23.23, 3.4.23.24, 3.4.23.25, 3.4.23.26, 3.4.23.28, 3.4.23.29, 3.4.23.3, 3.4.23.30, 3.4.23.31, 3.4.23.32, 3.4.23.34, 3.4.23.40, 3.4.23.41, 3.4.23.42, 3.4.23.44, 3.4.23.47, 3.4.23.49, 3.4.23.5, 3.4.24.1, 3.4.24.11, 3.4.24.12, 3.4.24.15, 3.4.24.17, 3.4.24.18, 3.4.24.20, 3.4.24.21, 3.4.24.22, 3.4.24.23, 3.4.24.24, 3.4.24.25, 3.4.24.26, 3.4.24.27, 3.4.24.28, 3.4.24.29, 3.4.24.30, 3.4.24.31, 3.4.24.33, 3.4.24.34, 3.4.24.35, 3.4.24.36, 3.4.24.37, 3.4.24.38, 3.4.24.39, 3.4.24.40, 3.4.24.41, 3.4.24.42, 3.4.24.43, 3.4.24.44, 3.4.24.45, 3.4.24.46, 3.4.24.47, 3.4.24.48, 3.4.24.49, 3.4.24.50, 3.4.24.51, 3.4.24.52, 3.4.24.53, 3.4.24.54, 3.4.24.6, 3.4.24.60, 3.4.24.61, 3.4.24.62, 3.4.24.63, 3.4.24.65, 3.4.24.66, 3.4.24.67, 3.4.24.69, 3.4.24.72, 3.4.24.73, 3.4.24.74, 3.4.24.78, 3.4.24.81, 3.4.24.83, 3.4.24.85, 3.4.25.1, 5.3.4.1
   protein polypeptide chain <=> a peptide  (intracellular)
   Genes: MetaCyc_GH8P_1057_MONOMER or MetaCyc_GH8P_709_MONOMER

309. MNXR61752_i, EC 3.4.14.1
   dipeptide <=> a peptide  (intracellular)
   Genes: MetaCyc_GH8P_1367_MONOMER

310. MNXR61801_i, EC 3.4.23.43
   a cleaved type IV prepillin + a peptide <=> a type IV prepillin  (intracellular)
   Genes: MetaCyc_GH8P_1166_MONOMER

311. MNXR61786_i, EC 3.4.21.89
   H2O + a peptide with a leader sequence <=> a leader sequence + a peptide  (intracellular)
   Genes: MetaCyc_GH8P_928_MONOMER

312. MNXR61739_i, EC 3.4.11.1, 3.4.11.14, 3.4.11.16, 3.4.11.9, 3.4.16.5, 3.4.17.1, 3.4.17.18, 3.4.17.19
   H2O + a peptide <=> an L-amino acid + a peptide  (intracellular)
   Genes: MetaCyc_GH8P_829_MONOMER

313. MNXR61978_i, EC 2.3.1.48
   acetyl-CoA(4-) + MNXM94345_i <=> an acetylated histone + CoA  (intracellular)
   Genes: MetaCyc_GH8P_759_MONOMER

314. 2-Acetolactate pyruvate-lyase (carboxylating) (MNXR56370_i), EC 2.2.1.6
   pyruvate + 2-Hydroxyethyl-ThPP <=> H(+) + 2-acetyllactate + Thiamine diphosphate  (intracellular)
   Genes: Dehly_0666 or Dehly_0667

315. (R)-2-hydroxybutane-1,2,4-tricarboxylate hydro-lyase [(1R,2S)-1-hydroxybutane-1,2,4-tricarboxylate-forming] (MNXR8932_i), EC 4.2.1.114
   (1R,2S)-homoisocitrate <=> (2R)-homocitrate  (intracellular)
   Genes: Dehly_0356 or Dehly_0357

316. 3-isopropylmalate dehydratase (MNXR6217_i), EC 4.2.1.33
   (2S)-2-isopropylmalate(2-) <=> (2R,3S)-3-isopropylmalate(2-)  (intracellular)
   Genes: Dehly_0671 or Dehly_0672 or MetaCyc_GH8P_365_MONOMER or MetaCyc_GH8P_366_MONOMER or MetaCyc_GH8P_695_MONOMER or MetaCyc_GH8P_696_MONOMER

317. MNXR63002_i
   2-Hydroxy-2,4-pentadienoate <=> (3Z)-2-oxopent-3-enoate  (intracellular)

318. MNXR37313_i
   beta-D-glucose 1-phosphate(2-) <=> alpha-D-glucose 1-phosphate(2-)  (intracellular)

319. MNXR37629_i, EC 2.4.1.1
   a long-linear glucan + phosphate <=> a long-linear glucan + alpha-D-glucose 1-phosphate(2-)  (intracellular)
   Genes: MetaCyc_GH8P_614_MONOMER

320. MNXR37145_i, EC 2.4.1.1
   alpha-maltotetraose + alpha-D-glucose 1-phosphate(2-) <=> glycogen + phosphate  (intracellular)
   Genes: MetaCyc_GH8P_614_MONOMER

321. MNXR19760_i, EC 3.2.1.3
   H2O + glycogen <=> beta-D-glucose + glycogen  (intracellular)
   Genes: MetaCyc_GH8P_923_MONOMER

322. MNXR23576_i, EC 3.2.1.3
   H2O + a debranched limit dextrin <=> beta-D-glucose  (intracellular)
   Genes: MetaCyc_GH8P_923_MONOMER

323. MNXR19762_i, EC 3.2.1.33
   beta-D-glucose + a debranched limit dextrin <=> a limit dextrin with short branches + H2O  (intracellular)

324. MNXR63669_i, EC 2.4.1.25
   limit dextrin <=> a limit dextrin with short branches  (intracellular)

325. MNXR39730_i, EC 2.4.1.25
   beta-D-glucose + alpha-maltotetraose <=> alpha-maltotriose + beta-maltose  (intracellular)

326. MNXR39720_i, EC 3.2.1.20
   H2O + alpha-maltotriose <=> beta-maltose + alpha-D-glucose  (intracellular)

327. MNXR63885_i, EC 2.4.1.1
   phosphate + alpha-D-glucose <=> alpha-D-glucose 1-phosphate(2-) + alpha-D-glucose  (intracellular)
   Genes: MetaCyc_GH8P_614_MONOMER

328. MNXR61972_i, EC 2.4.1.21
   ADP + alpha-D-glucose <=> ADP-D-glucose + alpha-D-glucose  (intracellular)
   Genes: MetaCyc_GH8P_992_MONOMER

329. 1,4-alpha-D-Glucan:orthophosphate alpha-D-glucosyltransferase (MNXR59286_i), EC 2.4.1.1
   linear maltodextrin + phosphate <=> linear maltodextrin + alpha-D-glucose 1-phosphate(2-)  (intracellular)
   Genes: MetaCyc_GH8P_614_MONOMER

330. MNXR37839_i, EC 2.4.1.1
   alpha-D-glucose 1-phosphate(2-) <=> a debranched limit dextrin + phosphate  (intracellular)
   Genes: MetaCyc_GH8P_614_MONOMER

331. MNXR63884_i, EC 3.2.1.33
   H2O + limit dextrin <=> alpha-maltotetraose + a debranched limit dextrin  (intracellular)

332. MNXR39737_i, EC 2.4.1.1
   alpha-maltotriose + alpha-D-glucose 1-phosphate(2-) <=> alpha-maltotetraose + phosphate  (intracellular)
   Genes: MetaCyc_GH8P_614_MONOMER

333. MNXR37560_i, EC 2.4.1.1
   a linear malto-oligosaccharide + phosphate <=> a linear malto-oligosaccharide + alpha-D-glucose 1-phosphate(2-)  (intracellular)
   Genes: MetaCyc_GH8P_614_MONOMER

334. MNXR61973_i, EC 2.4.1.1
   limit dextrin + alpha-D-glucose 1-phosphate(2-) <=> glycogen + phosphate  (intracellular)
   Genes: MetaCyc_GH8P_614_MONOMER

335. MNXR20028_i, EC 4.2.99.18
   a 3'-terminal unsaturated sugar + a 5'-phosphopolynucleotide <=> a DNA containing abasic site  (intracellular)
   Genes: MetaCyc_GH8P_878_MONOMER

336. MNXR24138_i, EC 4.2.99.18
   a DNA containing a apyrimidinic site <=> a damaged DNA pyrimidine  (intracellular)
   Genes: MetaCyc_GH8P_878_MONOMER

337. MNXR20037_i, EC 5.3.3.14
   a cis-Δ3-decenoyl-[acp] <=> a trans-Δ2-decenoyl-[acp]  (intracellular)

338. MNXR63873_i, EC 2.7.7.-
   single-stranded DNA <=> a short RNA Segment  (intracellular)
   Genes: MetaCyc_GH8P_821_MONOMER

339. MNXR61873_i, EC 3.1.1.29
   H2O + N-substituted aminoacyl-tRNA <=> an N-substituted amino acid + polynucleotide  (intracellular)
   Genes: MetaCyc_GH8P_674_MONOMER

340. MNXR62606_i, EC 3.1.1.29
   H2O + Asn-tRNA(Asn) <=> 2 H(+) + L-asparagine zwitterion + tRNA(Asn)  (intracellular)
   Genes: MetaCyc_GH8P_674_MONOMER

341. MNXR11325_i, EC 2.7.8.26
   H(+) + GMP(3-) + adenosylcobalamin 5'-phosphate <=> adenosylcobinamide-GDP + alpha-ribazole 5'-phosphate(2-)  (intracellular)
   Genes: MetaCyc_GH8P_737_MONOMER

342. MNXR61591_i, EC 2.4.1.83
   H(+) + a dolichyl phosphate + GDP-alpha-D-mannose <=> GDP(2-) + a dolichyl β-D-mannosyl phosphate  (intracellular)
   Genes: MetaCyc_GH8P_615_MONOMER

343. MNXR55552_i, EC 2.7.6.5
   H(+) + guanosine 3',5'-bis(diphosphate) + AMP <=> ATP + GDP(2-)  (intracellular)
   Genes: MetaCyc_GH8P_1400_MONOMER

344. MNXR63988_i, EC 1.17.4.-
   H2O + dGDP + an oxidized NrdH glutaredoxin-like protein <=> GDP(2-) + a reduced NrdH glutaredoxin-like protein  (intracellular)

345. MNXR63987_i, EC 1.17.4.-
   H2O + dADP + an oxidized NrdH glutaredoxin-like protein <=> ADP + a reduced NrdH glutaredoxin-like protein  (intracellular)

346. MNXR62119_i, EC 1.17.4.-
   CDP + an oxidized NrdH glutaredoxin-like protein <=> H2O + dCDP + a reduced NrdH glutaredoxin-like protein  (intracellular)

347. MNXR63986_i, EC 1.17.4.-
   UDP + a reduced NrdH glutaredoxin-like protein <=> H2O + dUDP + an oxidized NrdH glutaredoxin-like protein  (intracellular)

348. MNXR62102_i, EC 2.5.1.17
   ATP + cob(I)yrinate a,c-diamide <=> adenosylcob(III)yrinate a,c-diamide + triphosphate(4-)  (intracellular)
   Genes: MetaCyc_GH8P_1041_MONOMER or MetaCyc_GH8P_598_MONOMER

349. MNXR49336_i, EC 5.2.1.8
   peptidylproline (ω = 180) <=> peptidylproline (ω = 0)  (intracellular)
   Genes: MetaCyc_GH8P_521_MONOMER or MetaCyc_GH8P_522_MONOMER

350. MNXR9339_i, EC 3.1.3.73
   H2O + adenosylcobalamin 5'-phosphate <=> adenosylcobalamin + phosphate  (intracellular)
   Genes: MetaCyc_GH8P_736_MONOMER

351. MNXR19655_i, EC 3.1.22.4
   DNA combined with exogenous DNA to form a recombinational junction <=> resolution of recombinational junction formation of two intact strands  (intracellular)
   Genes: MetaCyc_GH8P_1409_MONOMER or MetaCyc_GH8P_213_MONOMER

352. MNXR24139_i, EC 3.2.2.23
   an AP(apurinic or apyrimidinic) site created by glycosylic bond cleavage <=> a damaged DNA (purine or pyrimidine)  (intracellular)
   Genes: MetaCyc_GH8P_99_MONOMER

353. MNXR2316_i, EC 6.3.3.2
   (6R)-5,10-methenyltetrahydrofolate + ADP + phosphate <=> (6S)-5-formyltetrahydrofolate(2-) + ATP  (intracellular)

354. MNXR63871_i
   ADP + single-stranded DNA + phosphate <=> a supercoiled duplex DNA + ATP  (intracellular)
   Genes: MetaCyc_GH8P_657_MONOMER or MetaCyc_GH8P_935_MONOMER or MetaCyc_GH8P_972_MONOMER or MetaCyc_GH8P_1740_MONOMER

355. MNXR24190_i, EC 6.5.1.-
   a 3' half-tRNA molecule with a hydroxyl on its 5' end <=> a ligated tRNA  (intracellular)
   Genes: MetaCyc_GH8P_1637_MONOMER

356. MNXR24194_i, EC 5.99.1.-
   a DNA segment <=> a DNA segment in reverse orientation  (intracellular)
   Genes: MetaCyc_GH8P_1386_MONOMER

357. MNXR23435_i, EC 3.1.3.1
   ethanol + phosphate <=> ethyl phosphate(2-) + H2O  (intracellular)
   Genes: MetaCyc_GH8P_1357_MONOMER

358. phosphate-monoester phosphohydrolase (MNXR56440_i), EC 3.1.3.1, 3.1.3.2
   a primary alcohol + phosphate <=> phosphate monoester (0) + H2O  (intracellular)
   Genes: MetaCyc_GH8P_1357_MONOMER

359. MNXR61838_i, EC 5.99.1.3
   ATP + double-stranded DNA <=> a negatively supercoiled DNA + ADP + phosphate  (intracellular)
   Genes: MetaCyc_GH8P_1403_MONOMER or MetaCyc_GH8P_1415_MONOMER

360. MNXR20040_i, EC 5.99.1.2
   a negatively supercoiled DNA <=> a relaxed DNA  (intracellular)
   Genes: MetaCyc_GH8P_715_MONOMER

361. MNXR19579_i, EC 2.7.13.3
   H(+) + a protein N-phospho-L-histidine + ADP <=> ATP + a [protein]-L-histidine  (intracellular)
   Genes: MetaCyc_GH8P_399_MONOMER or MetaCyc_GH8P_900_MONOMER or MetaCyc_GH8P_1175_MONOMER

362. MNXR20475_i, EC 2.7.1.95
   H(+) + a kanamycin-3-phosphate + ADP <=> kanamycins + ATP  (intracellular)
   Genes: MetaCyc_GH8P_1096_MONOMER

363. MNXR48354_i, EC 5.4.99.12
   a tRNA pseudouridine38-40 <=> a tRNA uridine38-40  (intracellular)
   Genes: MetaCyc_GH8P_108_MONOMER or MetaCyc_GH8P_540_MONOMER or MetaCyc_GH8P_1103_MONOMER

364. MNXR63856_i
   sn-glycerol 1-phosphate(2-) + a diacylglycerol prolipoprotein <=> a prolipoprotein + sn-glycerol 3-phosphate(2-)  (intracellular)
   Genes: MetaCyc_GH8P_66_MONOMER

365. MNXR49443_i
   dipeptide <=> a small peptide  (intracellular)
   Genes: MetaCyc_GH8P_1367_MONOMER

366. MNXR20666_i, EC 3.1.3.48
   H2O + a protein-L-tyrosine phosphate <=> a [protein]-L-tyrosine + phosphate  (intracellular)
   Genes: MetaCyc_GH8P_1365_MONOMER

367. MNXR20180_i, EC 1.3.8.1
   crotonoyl-CoA(4-) + a reduced electron-transfer flavoprotein <=> an oxidized electron-transfer flavoprotein + butanoyl-CoA  (intracellular)

368. MNXR61623_i, EC 2.8.3.9
   acetoacetate + butanoyl-CoA <=> butyrate + acetoacetyl-CoA  (intracellular)

369. MNXR20312_i
   a protein with oxidized disulfide bonds <=> a protein with reduced sulfide groups  (intracellular)
   Genes: MetaCyc_GH8P_1525_MONOMER

370. BIOMASS_REACTION
   glycine + L-tyrosine zwitterion + L-aspartate(1-) + L-lysinium(1+) + L-threonine zwitterion + L-isoleucine zwitterion + L-leucine zwitterion + L-valine zwitterion + L-argininium(1+) + L-asparagine zwitterion + glutamate(1-) + L-glutamine zwitterion + L-proline + L-histidine zwitterion + L-alanine zwitterion + L-serine + L-cysteine zwitterion + L-methionine zwitterion + L-phenylalanine + L-tryptophan zwitterion + AMP + GMP(3-) + CMP + UMP(2-) + dAMP + dGMP(2-) + dCMP(2-) + dTMP + glycogen + ATP => ADP + phosphate + biomass  (biomass)

371. MNXR19827_i, EC 3.4.11.-, 3.4.11.2, 3.4.21.-
   polypeptide <=> 2 polypeptide  (intracellular)
   Genes: MetaCyc_GH8P_1057_MONOMER